One subsystem of 853.0 (lanl/friendlyNets), a genome-scale metabolic model of Faecalibacterium prausnitzii: 10 reactions and 7 genes.
The model file names no subsystems; reactions are grouped by the subsystem or pathway that their identifiers have in BiGG, VMH, KEGG or MetaCyc, so a group may be only a fragment of its pathway.

reaction | equation | compartment | EC | gene rule | PMID
5-methyltetrahydrofolate:NADP+ oxidoreductase | 5-Methyltetrahydrofolate + NADP <-> 5-10-Methylenetetrahydrofolate + NADPH + H+ | cytosol | 1.5.1.20 | UYJ00984.1 | -
5,10-methylenetetrahydrofolate:NADP+ oxidoreductase | NADP + 5-10-Methylenetetrahydrofolate <-> 5-10-Methenyltetrahydrofolate + NADPH | cytosol | 1.5.1.5 | UYJ01136.1 | -
5,10-Methenyltetrahydrofolate 5-hydrolase(decyclizing) | H2O + 5-10-Methenyltetrahydrofolate <-> H+ + 10-Formyltetrahydrofolate | cytosol | 3.5.4.9 | UYJ01136.1 | -
5-Formiminotetrahydrofolate ammonia-lyase (cyclizing) | NH3 + 5-10-Methenyltetrahydrofolate -> 5-Formiminotetrahydrofolate + 2 H+ | cytosol | 4.3.1.4 | UYJ01137.1 | -
rxn03005 | N-Formyl-GAR + 2 H+ + Tetrahydrofolate <-> GAR + H2O + 5-10-Methenyltetrahydrofolate | cytosol | 2.1.2.2 | UYJ01298.1 | -
S-Aminomethyldihydrolipoylprotein:(6S)-tetrahydrofolate aminomethyltransferase (ammonia-forming) | H2O + 5-10-Methenyltetrahydrofolate <-> H+ + 5-Formyltetrahydrofolate | cytosol | 2.1.2.10 | UYJ01139.1 | -
5-Formyltetrahydrofolate cyclo-ligase (ADP-forming) | 5-Formyltetrahydrofolate + ATP -> ADP + Phosphate + 5-10-Methenyltetrahydrofolate | cytosol | 6.3.3.2 | UYJ01138.1 | -
Dihydrofolate:NADP+ oxidoreductase | Folate + NADPH + H+ -> NADP + Dihydrofolate | cytosol | 1.5.1.3 | - | -
5,6,7,8-Tetrahydrofolate:NADP+ oxidoreductase | NADPH + H+ + Dihydrofolate -> NADP + Tetrahydrofolate | cytosol | 1.5.1.3 | - | -
Formate:tetrahydrofolate ligase (ADP-forming) | ATP + Formate + Tetrahydrofolate -> ADP + Phosphate + 10-Formyltetrahydrofolate | cytosol | 6.3.4.3 | UYJ01391.1 | -

Genes: UYJ00984.1, UYJ01136.1, UYJ01137.1, UYJ01138.1, UYJ01391.1, UYJ01298.1, UYJ01139.1

Subsystem: One carbon pool by folate